One subsystem of GCF_001425355 (apachecolab/GEM-Generation-Pipeline), a genome-scale metabolic model of an organism or community that the file does not name: 15 reactions and 16 genes.
The model file names no subsystems; reactions are grouped by the subsystem or pathway that their identifiers have in BiGG, VMH, KEGG or MetaCyc, so a group may be only a fragment of its pathway.

1. Aspartate kinase, EC 2.7.2.4
   L-Aspartate + ATP ⇌ 4-Phospho-L-aspartate + ADP  (cytosol)
   Genes: WP_055987395.1 or WP_055988127.1
   Rhea 23776, 23777; KEGG R00480; MetaNetX MNXR96085

2. Aspartate-semialdehyde dehydrogenase, EC 1.2.1.11
   L-Aspartate 4-semialdehyde + NADP+ + Phosphate ⇌ 4-Phospho-L-aspartate + H+ + NADPH  (cytosol)
   Genes: WP_055985148.1
   Rhea 24284, 24285; KEGG R02291; MetaNetX MNXR96039

3. L-allo-threonine dehydrogenase, EC 1.1.1.381
   L-Allo-threonine + NADP+ ⇌ L-2-Amino-3-oxobutanoate + H+ + NADPH  (cytosol)
   Genes: WP_055985850.1
   Rhea 30055, 30056; KEGG R10851; MetaNetX MNXR96121

4. Homoserine dehydrogenase (NADPH), EC 1.1.1.3
   L-Homoserine + NADP+ ⇌ L-Aspartate 4-semialdehyde + H+ + NADPH  (cytosol)
   Genes: WP_055987395.1
   Rhea 15761, 15762; KEGG R01775; MetaNetX MNXR100734

5. Dihydrodipicolinate synthase
   L-Aspartate 4-semialdehyde + Pyruvate → 2,3-Dihydrodipicolinate + 2 H2O + H+  (cytosol)
   Genes: WP_055982517.1
   Rhea 14845, 14846; MetaNetX MNXR125801

6. Dihydrodipicolinate reductase (NADPH), EC 1.3.1.26
   2,3-Dihydrodipicolinate + H+ + NADPH → NADP+ + 2,3,4,5-Tetrahydrodipicolinate  (cytosol)
   Genes: WP_055982947.1
   MetaNetX MNXR134418

7. Tetrahydrodipicolinate succinylase, EC 2.3.1.117
   H2O + Succinyl-CoA + 2,3,4,5-Tetrahydrodipicolinate → CoA + N-Succinyl-2-L-amino-6-oxoheptanedioate  (cytosol)
   Genes: WP_055986992.1 or WP_055987655.1
   Rhea 17325, 17326; KEGG R04365; MetaNetX MNXR104806

8. Succinyldiaminopimelate transaminase, EC 2.6.1.17
   2-Oxoglutarate + N-Succinyl-LL-2,6-diaminoheptanedioate ⇌ L-Glutamate + N-Succinyl-2-L-amino-6-oxoheptanedioate  (cytosol)
   Rhea 11960, 11961; KEGG R04475; MetaNetX MNXR104301

9. Homoserine kinase, EC 2.7.1.39
   ATP + L-Homoserine → ADP + H+ + O-Phospho-L-homoserine  (cytosol)
   Genes: WP_055983927.1
   Rhea 13985, 13986; KEGG R01771; MetaNetX MNXR100737

10. Succinyl-diaminopimelate desuccinylase, EC 3.5.1.18
   H2O + N-Succinyl-LL-2,6-diaminoheptanedioate → LL-2,6-Diaminoheptanedioate + Succinate  (cytosol)
   Genes: WP_055979834.1 or WP_055982615.1
   Rhea 22608, 22609; KEGG R02734; MetaNetX MNXR104300

11. Diaminopimelate epimerase, EC 5.1.1.7
   LL-2,6-Diaminoheptanedioate ⇌ Meso-2,6-Diaminoheptanedioate  (cytosol)
   Genes: WP_055979936.1
   Rhea 15393, 15394; KEGG R02735; MetaNetX MNXR97143

12. Diaminopimelate decarboxylase, EC 4.1.1.20
   Meso-2,6-Diaminoheptanedioate + H+ → CO2 + L-Lysine  (cytosol)
   Genes: WP_185113812.1
   Rhea 15101, 15102; KEGG R00451; MetaNetX MNXR97141

13. Lysine decarboxylase, EC 4.1.1.18
   H+ + L-Lysine → 1,5-Diaminopentane + CO2  (cytosol)
   Genes: WP_055985185.1
   Rhea 22352, 22353; KEGG R00462; MetaNetX MNXR101256

14. Threonine aldolase, EC 4.1.2.48, 4.1.2.5
   L-Threonine → Acetaldehyde + Glycine  (cytosol)
   Genes: WP_055984656.1 or WP_055987128.1
   Rhea 19625, 19626; KEGG R00751; MetaNetX MNXR104833

15. L-allo-Threonine Aldolase
   L-Allo-threonine → Acetaldehyde + Glycine  (cytosol)
   Genes: WP_055984656.1

Genes: WP_055985148.1, WP_055987395.1, WP_055988127.1, WP_055985850.1, WP_185113812.1, WP_055979936.1, WP_055982947.1, WP_055982517.1, WP_055983927.1, WP_055985185.1, WP_055979834.1, WP_055982615.1, WP_055986992.1, WP_055987655.1, WP_055984656.1, WP_055987128.1

Subsystem: Threonine and Lysine Metabolism